Vitamin B6 metabolism in Helicobacter pylori NQ4060
Subsystem of AGORA2 Helicobacter pylori NQ4060, a genome-scale metabolic model of Helicobacter pylori NQ4060, version 2.01. It holds 12 reactions and 14 genes.
Reactions are grouped by the subsystem they have in other AGORA2 strains.

1. Erythrose 4-phosphate dehydrogenase, EC 1.2.1.72
   D-Erythrose 4-phosphate + Water + Nicotinamide adenine dinucleotide <-> 4-Phospho-D-erythronate + 2 proton + Nicotinamide adenine dinucleotide - reduced  (cytoplasm)
   Genes: 981218.3.1142.peg or 981218.3.284.peg
   MetaNetX MNXR1822

2. Erythronate 4-phosphate (4per) dehydrogenase, EC 1.1.1.290
   4-Phospho-D-erythronate + Nicotinamide adenine dinucleotide <-> proton + Nicotinamide adenine dinucleotide - reduced + 2-Oxo-3-hydroxy-4-phosphobutanoate  (cytoplasm)
   Genes: 981218.3.1241_4.peg or 981218.3.35_4.peg
   MetaNetX MNXR4160

3. O-Phospho-4-hydroxy-L-threonine:2-oxoglutarate aminotransferase, EC 2.6.1.52
   L-glutamate + 2-Oxo-3-hydroxy-4-phosphobutanoate <-> 2-Oxoglutarate + O-Phospho-4-hydroxy-L-threonine  (cytoplasm)
   Genes: 981218.3.481.peg or 981218.3.482.peg
   MetaNetX MNXR32039

4. 4-Hydroxy-L-threonine synthase, EC 4.2.3.1
   Water + O-Phospho-4-hydroxy-L-threonine -> 4-Hydroxy-L-threonine + hydrogenphosphate  (cytoplasm)
   Genes: HPNQ4060_RS06230 or WP_001117320.1
   MetaNetX MNXR239

5. NAD-dependent threonine 4-phosphate dehydrogenase, EC 1.1.1.262
   Nicotinamide adenine dinucleotide + O-Phospho-4-hydroxy-L-threonine <-> 2-Amino-3-oxo-4-phosphonooxybutyrate + proton + Nicotinamide adenine dinucleotide - reduced  (cytoplasm)
   Genes: 981218.3.1345_6.peg
   MetaNetX MNXR85368

6. 4-hydroxythreonine-4-phosphate dehydrogenase, EC 1.1.1.262
   2-Amino-3-oxo-4-phosphonooxybutyrate + proton -> 3-Amino-2-oxopropyl phosphate + Carbon dioxide  (cytoplasm)
   Genes: HPNQ4060_RS06820 or WP_000239370.1
   MetaNetX MNXR85587

7. pyridoxine 5-phosphate synthase, EC 2.6.99.2
   3-Amino-2-oxopropyl phosphate + 1-deoxy-D-xylulose 5-phosphate -> 2 Water + proton + Pyridoxine 5-phosphate + hydrogenphosphate  (cytoplasm)
   Genes: 981218.3.1346.peg
   MetaNetX MNXR8716

8. 4-(phosphonooxy)threonine:NAD oxidoreductase
   Nicotinamide adenine dinucleotide + O-Phospho-4-hydroxy-L-threonine <-> 3-Amino-2-oxopropyl phosphate + Carbon dioxide + Nicotinamide adenine dinucleotide - reduced  (cytoplasm)
   Genes: WP_000239370.1 or HPNQ4060_RS06820

9. Pyridoxine biosynthesis glutamine amidotransferase, EC 2.4.2.-
   Glyceraldehyde 3-phosphate + L-glutamine + D-ribulose 5-phosphate(2-) -> L-glutamate + 3 Water + proton + hydrogenphosphate + Pyridoxal 5-phosphate  (cytoplasm)
   MetaNetX MNXR79873

10. Pyridoxamine Kinase, EC 2.7.1.35
   ATP + Pyridoxamine -> ADP + proton + Pyridoxamine 5-phosphate  (cytoplasm)
   Genes: HPNQ4060_RS03240 or WP_000261709.1
   Rhea 25107; KEGG R02493; MetaNetX MNXR103357

11. Pyridoxal Kinase, EC 2.7.1.35
   ATP + Pyridoxal -> ADP + proton + Pyridoxal 5-phosphate  (cytoplasm)
   Genes: HPNQ4060_RS03240 or WP_000261709.1
   Rhea 10227; KEGG R00174; MetaNetX MNXR103361

12. Pyridoxine Kinase, EC 2.7.1.35
   ATP + Pyridoxine -> ADP + proton + Pyridoxine 5-phosphate  (cytoplasm)
   Genes: WP_000261709.1 or HPNQ4060_RS03240
   Rhea 25111; KEGG R01909; MetaNetX MNXR103362

Genes: HPNQ4060_RS06230, WP_001117320.1, HPNQ4060_RS06820, WP_000239370.1, 981218.3.1142.peg, 981218.3.284.peg, 981218.3.481.peg, 981218.3.482.peg, 981218.3.1346.peg, 981218.3.1241_4.peg, 981218.3.35_4.peg, 981218.3.1345_6.peg, HPNQ4060_RS03240, WP_000261709.1